Cardiolipin Biosynthesis CL(16:1(9Z)/20:5(5Z,8Z,11Z,14Z,17Z)/20:4(5Z,8Z,11Z,14Z)/22:5(4Z,7Z,10Z,13Z,16Z)) (PW212980)

Organism: Homo sapiens
Category: Metabolic

Summary:
Cardiolipin (CL) is an important component of the inner mitochondrial membrane where it constitutes about 20% of the total lipid composition. It is essential for the optimal function of numerous enzymes that are involved in mitochondrial energy metabolism (Wikipedia). Cardiolipin biosynthesis occurs mainly in the mitochondria, but there also exists an alternative synthesis route for CDP-diacylglycerol that takes place in the endoplasmic reticulum. This second route may supplement this pathway. All membrane-localized enzymes are coloured dark green in the image. First, dihydroxyacetone phosphate (or glycerone phosphate) from glycolysis is used by the cytosolic enzyme glycerol-3-phosphate dehydrogenase [NAD(+)] to synthesize sn-glycerol 3-phosphate. Second, the mitochondrial outer membrane enzyme glycerol-3-phosphate acyltransferase esterifies an acyl-group to the sn-1 position of sn-glycerol 3-phosphate to form 1-acyl-sn-glycerol 3-phosphate (lysophosphatidic acid or LPA). Third, the enzyme 1-acyl-sn-glycerol-3-phosphate acyltransferase converts LPA into phosphatidic acid (PA or 1,2-diacyl-sn-glycerol 3-phosphate) by esterifying an acyl-group to the sn-2 position of the glycerol backbone. PA is then transferred to the inner mitochondrial membrane to continue cardiolipin synthesis. Fourth, magnesium-dependent phosphatidate cytidylyltransferase catalyzes the conversion of PA into CDP-diacylglycerol. Fifth, CDP-diacylglycerol--glycerol-3-phosphate 3-phosphatidyltransferase synthesizes phosphatidylglycerophosphate (PGP). Sixth, phosphatidylglycerophosphatase and protein-tyrosine phosphatase dephosphorylates PGP to form phosphatidylglycerol (PG). Last, cardiolipin synthase catalyzes the synthesis of cardiolipin by transferring a phosphatidyl group from a second CDP-diacylglycerol to PG. It requires a divalent metal cation cofactor.

Reactions among these elements:
1. Dihydroxyacetone phosphate + NADH => Glycerol 3-phosphate + NAD; catalyst: Glycerol-3-phosphate dehydrogenase [NAD(+)], cytoplasmic (GPD1)
2. CDP-DG(16:1(9Z)/20:5(5Z,8Z,11Z,14Z,17Z)) + Glycerol 3-phosphate => PGP(16:1(9Z)/20:5(5Z,8Z,11Z,14Z,17Z)) + Cytidine monophosphate; catalyst: CDP-diacylglycerol--glycerol-3-phosphate 3-phosphatidyltransferase, mitochondrial
3. LysoPA(16:1(9Z)/0:0) + Eicosapentaenoyl-CoA => Coenzyme A + PA(16:1(9Z)/20:5(5Z,8Z,11Z,14Z,17Z)); catalyst: 1-Acyl-sn-glycerol-3-phosphate acyltransferase epsilon

Proteins:
Glycerol-3-phosphate dehydrogenase [NAD(+)], cytoplasmic (GPD1, P21695); 1-Acyl-sn-glycerol-3-phosphate acyltransferase epsilon (AGPAT5, Q9NUQ2); Phosphatidate cytidylyltransferase 2 (CDS2, O95674); CDP-diacylglycerol--glycerol-3-phosphate 3-phosphatidyltransferase, mitochondrial (PGS1, Q32NB8); Phosphatidylglycerophosphatase and protein-tyrosine phosphatase 1 (PTPMT1, Q8WUK0); Cardiolipin synthase (CRLS1, Q9UJA2); Glycerol-3-phosphate acyltransferase

Genes in the diagram:
GPAM

Metabolites:
CDP-DG(16:1(9Z)/20:5(5Z,8Z,11Z,14Z,17Z)); CDP-DG(20:4(5Z,8Z,11Z,14Z)/22:5(4Z,7Z,10Z,13Z,16Z)); Coenzyme A; Cytidine monophosphate; Cytidine triphosphate; Dihydroxyacetone phosphate; Eicosapentaenoyl-CoA; Glycerol 3-phosphate; Hydrogen Ion; LysoPA(16:1(9Z)/0:0); NAD; NADH; PA(16:1(9Z)/20:5(5Z,8Z,11Z,14Z,17Z)); PG(16:0/16:0); PGP(16:1(9Z)/20:5(5Z,8Z,11Z,14Z,17Z)); Phosphate; Pyrophosphate; Water

References:
PMID 16678169, PMID 21173190, PMID 22409430, PMID 16460752